Pathway: Inositol phosphate metabolism - Hymenobacter sp. BT18
KEGG pathway hrs00562
Organism: Hymenobacter sp. BT18 (Prokaryotes > Bacteria > Bacteroidota > Hymenobacter)
Projected from a reference pathway through KEGG orthologs, so not all of it need apply to this organism.
Class: Metabolism > Carbohydrate metabolism

## Reactions
1D-myo-Inositol 3-phosphate => myo-Inositol. 1D-myo-Inositol 3-phosphate + H2O <=> myo-Inositol + Orthophosphate (R01187, EC 3.1.3.25). Catalysed by myo-inositol-1(or 4)-monophosphatase: HER32_10565.
Inositol 1-phosphate => myo-Inositol. Inositol 1-phosphate + H2O <=> myo-Inositol + Orthophosphate (R01185, EC 3.1.3.25). Catalysed by myo-inositol-1(or 4)-monophosphatase: HER32_10565.
3-Oxopropanoate => Acetyl-CoA. 3-Oxopropanoate + CoA + NAD+ <=> Acetyl-CoA + CO2 + NADH + H+ (R00705, EC 1.2.1.18, 1.2.1.27). Catalysed by malonate-semialdehyde dehydrogenase (acetylating) / methylmalonate-semialdehyde dehydrogenase: HER32_16325.
3-Oxopropanoate => Acetyl-CoA. 3-Oxopropanoate + CoA + NADP+ <=> Acetyl-CoA + CO2 + NADPH + H+ (R00706, EC 1.2.1.18). Catalysed by malonate-semialdehyde dehydrogenase (acetylating) / methylmalonate-semialdehyde dehydrogenase: HER32_16325.
Glycerone phosphate => D-Glyceraldehyde 3-phosphate. D-Glyceraldehyde 3-phosphate <=> Glycerone phosphate (R01015, EC 5.3.1.1). Catalysed by triosephosphate isomerase (TIM): HER32_13170.
myo-Inositol 4-phosphate => myo-Inositol. myo-Inositol 4-phosphate + H2O <=> myo-Inositol + Orthophosphate (R01186, EC 3.1.3.25). Catalysed by myo-inositol-1(or 4)-monophosphatase: HER32_10565.
